MGYG000320354.gff (ParkinsonLab/ChickenGIT_modeling): ethanol degradation II
Organism: an organism or community that the file does not name
25 reactions and 1 gene.
The model file names no subsystems; reactions are grouped by the subsystem or pathway that their identifiers have in BiGG, VMH, KEGG or MetaCyc, so a group may be only a fragment of its pathway.

1. 2,5-dioxopentanoate:NADP+ 5-oxidoreductase, EC 1.2.1.3, 1.1.1.70
   H2O + NADP + 2,5-Dioxopentanoate <=> 2 H+ + NADPH + 2-Oxoglutarate  (cytosol)
   Genes: MGYG000320354_13_31738_33111

2. Acetaldehyde:NAD+ oxidoreductase, EC 1.2.1.3, 1.1.1.70
   H2O + NAD + Acetaldehyde => 2 H+ + Acetate + NADH  (cytosol)
   Genes: MGYG000320354_13_31738_33111

3. 3-aminopropanal:NAD+ oxidoreductase, EC 1.2.1.3, 1.1.1.70
   2 H+ + NADH + beta-Alanine <=> H2O + NAD + 3-Aminopropanal  (cytosol)
   Genes: MGYG000320354_13_31738_33111

4. D-Glyceraldehyde:NAD+ oxidoreductase, EC 1.2.1.3, 1.1.1.70
   H2O + NAD + D-Glyceraldehyde => 2 H+ + NADH + Glycerate  (cytosol)
   Genes: MGYG000320354_13_31738_33111

5. 4-Aminobutyraldehyde:NAD+ oxidoreductase, EC 1.2.1.3, 1.1.1.70
   H2O + NADP + 4-Aminobutanal => 2 H+ + NADPH + GABA  (cytosol)
   Genes: MGYG000320354_13_31738_33111

6. 4-aminobutanal:NAD+ 1-oxidoreductase, EC 1.2.1.3, 1.1.1.70
   H2O + NAD + 4-Aminobutanal => 2 H+ + NADH + GABA  (cytosol)
   Genes: MGYG000320354_13_31738_33111

7. Indole-3-acetaldehyde:NAD+ oxidoreductase, EC 1.2.1.3, 1.1.1.70
   H2O + NAD + Indoleacetaldehyde <=> 2 H+ + NADH + Indoleacetate  (cytosol)
   Genes: MGYG000320354_13_31738_33111

8. 2-Propyn-1-al:NAD+ oxidoreductase, EC 1.2.1.3, 1.1.1.70
   H2O + NAD + 2-Propyn-1-al <=> 2 H+ + NADH + Propynoate  (cytosol)
   Genes: MGYG000320354_13_31738_33111

9. D-Glucuronolactone:NAD+ oxidoreductase, EC 1.2.1.3, 1.1.1.70
   2 H2O + NAD + Glucurone => 3 H+ + NADH + D-Glucarate  (cytosol)
   Genes: MGYG000320354_13_31738_33111

10. 4-Trimethylammoniobutanal:NAD+ 1-oxidoreductase, EC 1.2.1.3, 1.1.1.70
   H2O + NAD + 4-Trimethylammoniobutanal <=> 2 H+ + NADH + gamma-butyrobetaine  (cytosol)
   Genes: MGYG000320354_13_31738_33111

11. 3,4-Dihydroxyphenylacetaldehyde:NAD+ oxidoreductase, EC 1.2.1.3, 1.1.1.70
   H2O + NAD + Protocatechuatealdehyde <=> 2 H+ + NADH + Homoprotocatechuate  (cytosol)
   Genes: MGYG000320354_13_31738_33111

12. (S)-Methylmalonate semialdehyde:NAD+ oxidoreductase, EC 1.2.1.3, 1.1.1.70
   H2O + NAD + 3-Oxo-2-methylpropanoate <=> 2 H+ + NADH + Methylmalonate  (cytosol)
   Genes: MGYG000320354_13_31738_33111

13. Imidazole acetaldehyde:NAD+ oxidoreductase, EC 1.2.1.3, 1.1.1.70
   H2O + NAD + Imidazole acetaldehyde <=> 2 H+ + NADH + 4-Imidazoleacetate  (cytosol)
   Genes: MGYG000320354_13_31738_33111

14. 3alpha,7alpha-Dihydroxy-5beta-cholestan-26-al:NAD+ oxidoreductase, EC 1.2.1.3, 1.1.1.70
   H2O + NAD + 3alpha,7alpha-Dihydroxy-5beta-cholestan-26-al <=> 2 H+ + NADH + 3alpha,7alpha-Dihydroxy-5beta-cholestanate  (cytosol)
   Genes: MGYG000320354_13_31738_33111

15. 3,4-Dihydroxymandelaldehyde:NAD+ oxidoreductase, EC 1.2.1.3, 1.1.1.70
   H2O + NAD + 3,4-Dihydroxymandelaldehyde <=> 2 H+ + NADH + Dihydroxymandelic acid  (cytosol)
   Genes: MGYG000320354_13_31738_33111

16. 3-Methoxy-4-hydroxyphenylglycolaldehyde:NAD+ oxidoreductase, EC 1.2.1.3, 1.1.1.70
   H2O + NAD + 3-Methoxy-4-hydroxyphenylglycolaldehyde <=> 2 H+ + NADH + Vanillylmandelic acid  (cytosol)
   Genes: MGYG000320354_13_31738_33111

17. 5-Hydroxyindoleacetaldehyde:NAD+ oxidoreductase, EC 1.2.1.3, 1.1.1.70
   H2O + NAD + 5-Hydroxyindoleacetaldehyde <=> 2 H+ + NADH + 5-Hydroxyindoleacetate  (cytosol)
   Genes: MGYG000320354_13_31738_33111

18. N4-Acetylaminobutanal:NAD+ oxidoreductase, EC 1.2.1.3, 1.1.1.70
   H2O + NAD + N4-Acetylaminobutanal <=> 2 H+ + NADH + 4-Acetamidobutanoate  (cytosol)
   Genes: MGYG000320354_13_31738_33111

19. Chloroacetaldehyde:NAD+ oxidoreductase, EC 1.2.1.3, 1.1.1.70
   H2O + NAD + 2-Chloroethanal <=> 2 H+ + NADH + Chloroacetic acid  (cytosol)
   Genes: MGYG000320354_13_31738_33111

20. Aldehyde:NAD+ oxidoreductase, EC 1.2.1.3, 1.1.1.70
   H2O + NAD + Perillaldehyde <=> 2 H+ + NADH + Perillic acid  (cytosol)
   Genes: MGYG000320354_13_31738_33111

21. 1-octanal dehydrogenase (NAD+), EC 1.2.1.3, 1.1.1.70
   H2O + NAD + octanal <=> 2 H+ + NADH + octanoate  (cytosol)
   Genes: MGYG000320354_13_31738_33111

22. fatty aldehyde dehydrogenase, EC 1.2.1.3, 1.1.1.70
   H2O + NAD + 1-Octanal <=> 2 H+ + NADH + octanoate  (cytosol)
   Genes: MGYG000320354_13_31738_33111

23. aldehyde dehydrogenase, putative / antiquitin, putative, EC 1.2.1.3, 1.1.1.70
   H2O + NADP + Acetaldehyde => 2 H+ + NADPH + Acetate  (cytosol)
   Genes: MGYG000320354_13_31738_33111

24. 3-Butyn-1-al:NAD+ oxidoreductase, EC 1.2.1.3, 1.1.1.70
   H2O + NAD + 3-Butyn-1-al <=> 2 H+ + NADH + 3-Butynoate  (cytosol)
   Genes: MGYG000320354_13_31738_33111

25. ALDEHYDE DEHYDROGENASE, EC 1.2.1.3, 1.1.1.70
   H2O + NAD + 2-Oxopropanal => 2 H+ + Pyruvate + NADH  (cytosol)
   Genes: MGYG000320354_13_31738_33111